vnat (stelmo/VibrioNatriegens), a genome-scale metabolic model of an organism or community that the file does not name: subsystems with one or two reactions
The model file names no subsystems; reactions are grouped by the subsystem or pathway that their identifiers have in BiGG, VMH, KEGG or MetaCyc, so a group may be only a fragment of its pathway.

Biomass and maintenance functions
- H2O + ATP => H(+) + phosphate + ADP in the cytosol. ATP Maintenance reaction (EC 3.6.1.15, 3.6.1.3, 3.6.1.5), no gene assigned.